iJN746 (SophiaSantos/DesignOptimizationMicrobialCommunities): Glutamate Metabolism
Organism: Pseudomonas putida KT2440
18 reactions and 22 genes.

1. Carbamate kinase, EC 2.7.2.2
   ATP + Ammonium + CO2 <-> 2 H+ + ADP + Carbamoyl phosphate  (cytoplasm)
   Genes: PP_0999

2. UDP-N-acetylmuramoyl-L-alanyl-D-glutamate synthetase, EC 6.3.2.9
   ATP + D-Glutamate + UDP-N-acetylmuramoyl-L-alanine -> H+ + UDP-N-acetylmuramoyl-L-alanyl-D-glutamate + Phosphate + ADP  (cytoplasm)
   Genes: PP_1335

3. glutamate racemase, EC 5.1.1.3
   D-Glutamate <-> L-Glutamate  (cytoplasm)
   Genes: PP_0736

4. gamma-glutamylcysteine synthetase, EC 6.3.2.2
   L-Glutamate + L-Cysteine + ATP -> H+ + gamma-L-Glutamyl-L-cysteine + Phosphate + ADP  (cytoplasm)
   Genes: PP_0243

5. glutathione synthetase, EC 6.3.2.3
   ATP + gamma-L-Glutamyl-L-cysteine + Glycine -> H+ + Reduced glutathione + Phosphate + ADP  (cytoplasm)
   Genes: PP_4993

6. glutamine synthetase, EC 6.3.1.2
   L-Glutamate + ATP + Ammonium -> H+ + L-Glutamine + Phosphate + ADP  (cytoplasm)
   Genes: PP_5046

7. Glutaminyl-tRNA synthetase, EC 6.1.1.18
   L-Glutamine + ATP + tRNA(Gln) -> AMP + Diphosphate + L-Glutaminyl-tRNA(Gln)  (cytoplasm)
   Genes: PP_2904

8. glutaminase, EC 1.4.1.13, 1.4.7.1, 3.5.1.2
   L-Glutamine + H2O -> L-Glutamate + Ammonium  (cytoplasm)
   Genes: PP_2453

9. aspartate transaminase, EC 2.6.1.1
   L-Aspartate + 2-Oxoglutarate <-> L-Glutamate + Oxaloacetate  (cytoplasm)
   Genes: PP_3721

10. Glutamyl-tRNA synthetase, EC 6.1.1, 6.1.1.17, 6.1.1.24
   L-Glutamate + tRNA (Glu) + ATP -> AMP + Diphosphate + L-Glutamyl-tRNA(Glu)  (cytoplasm)
   Genes: PP_1977

11. glutamate dehydrogenase (NADP), EC 1.4.1.13, 1.4.1.3, 1.4.1.4
   L-Glutamate + Nicotinamide adenine dinucleotide phosphate + H2O <-> H+ + Nicotinamide adenine dinucleotide phosphate - reduced + Ammonium + 2-Oxoglutarate  (cytoplasm)
   Genes: PP_0675

12. 4-aminobutyrate transaminase
   2-Oxoglutarate + 4-Aminobutanoate <-> L-Glutamate + Succinic semialdehyde  (cytoplasm)
   Genes: PP_0214 or PP_4108

13. Glutamate Decarboxylase, EC 4.1.1.15
   L-Glutamate + H+ -> CO2 + 4-Aminobutanoate  (cytoplasm)
   Genes: PP_0567

14. succinate-semialdehyde dehydrogenase (NADP) reversible
   Nicotinamide adenine dinucleotide phosphate + H2O + Succinic semialdehyde <-> 2 H+ + Nicotinamide adenine dinucleotide phosphate - reduced + Succinate  (cytoplasm)
   Genes: PP_0213

15. glutamate synthase (NADPH), EC 1.4.1.13
   H+ + L-Glutamine + Nicotinamide adenine dinucleotide phosphate - reduced + 2-Oxoglutarate -> 2 L-Glutamate + Nicotinamide adenine dinucleotide phosphate  (cytoplasm)
   Genes: PP_5075 and PP_5076

16. glutamyl-tRNA(Gln) amidotransferase, EC 6.3.5.7
   L-Glutamine + ATP + H2O + L-Glutamyl-tRNA(Gln) -> L-Glutamate + H+ + L-Glutaminyl-tRNA(Gln) + Phosphate + ADP  (cytoplasm)
   Genes: PP_0930 and PP_0931 and PP_0932

17. glutamine-fructose-6-phosphate transaminase, EC 2.6.1.16
   D-Fructose 6-phosphate + L-Glutamine -> L-Glutamate + D-Glucosamine 6-phosphate  (cytoplasm)
   Genes: PP_5409

18. glutathione oxidoreductase
   Oxidized glutathione + H+ + Nicotinamide adenine dinucleotide phosphate - reduced -> Nicotinamide adenine dinucleotide phosphate + 2 Reduced glutathione  (cytoplasm)
   Genes: PP_3819